Cardiolipin Biosynthesis CL(20:5(5Z,8Z,11Z,14Z,17Z)/14:0/22:5(4Z,7Z,10Z,13Z,16Z)/18:2(9Z,12Z)) (SMP0673094)

Organism: Rattus norvegicus
Category: Metabolite Pathway / Metabolic

Description
Cardiolipin (CL) is an important component of the inner mitochondrial membrane where it constitutes about 20% of the total lipid composition. It is essential for the optimal function of numerous enzymes that are involved in mitochondrial energy metabolism (Wikipedia). Cardiolipin biosynthesis occurs mainly in the mitochondria, but there also exists an alternative synthesis route for CDP-diacylglycerol that takes place in the endoplasmic reticulum. This second route may supplement this pathway. All membrane-localized enzymes are coloured dark green in the image. First, dihydroxyacetone phosphate (or glycerone phosphate) from glycolysis is used by the cytosolic enzyme glycerol-3-phosphate dehydrogenase [NAD(+)] to synthesize sn-glycerol 3-phosphate. Second, the mitochondrial outer membrane enzyme glycerol-3-phosphate acyltransferase esterifies an acyl-group to the sn-1 position of sn-glycerol 3-phosphate to form 1-acyl-sn-glycerol 3-phosphate (lysophosphatidic acid or LPA). Third, the enzyme 1-acyl-sn-glycerol-3-phosphate acyltransferase converts LPA into phosphatidic acid (PA or 1,2-diacyl-sn-glycerol 3-phosphate) by esterifying an acyl-group to the sn-2 position of the glycerol backbone. PA is then transferred to the inner mitochondrial membrane to continue cardiolipin synthesis. Fourth, magnesium-dependent phosphatidate cytidylyltransferase catalyzes the conversion of PA into CDP-diacylglycerol. Fifth, CDP-diacylglycerol--glycerol-3-phosphate 3-phosphatidyltransferase synthesizes phosphatidylglycerophosphate (PGP). Sixth, phosphatidylglycerophosphatase and protein-tyrosine phosphatase dephosphorylates PGP to form phosphatidylglycerol (PG). Last, cardiolipin synthase catalyzes the synthesis of cardiolipin by transferring a phosphatidyl group from a second CDP-diacylglycerol to PG. It requires a divalent metal cation cofactor.

References
PMID 15057822, PMID 22673903, PMID 15489334, PMID 15632090